Path2Models BMID000000141998: Glycerophospholipid metabolism
Organism: Drosophila melanogaster
53 reactions and 150 genes.
The model assigns no subsystems; reactions are grouped by the KEGG pathway of their KEGG reaction, so a group may be only a fragment of its pathway. Arrows are two-way because the pipeline did not curate directions.

1. CDP-diacylglycerol:myo-inositol 3-phosphatidyltransferase, EC 2.7.8.11
   H(+) + CMP + a 1-phosphatidyl-1D-myo-inositol <=> myo-inositol + a CDP-diacylglycerol  (intracellular)
   Genes: Pis [Dmel_CG9245] or MetaCyc_FBGN0030670_MONOMER
   KEGG R01802

2. CTP:phosphatidate cytidyltransferase, EC 2.7.7.41
   H(+) + diphosphate(3-) + a CDP-diacylglycerol <=> H(+) + a 1,2-diacylglycerol-3-phosphate + CTP(3-)  (intracellular)
   Genes: Cds [Dmel_CG7962] or MetaCyc_FBGN0010350_MONOMER or MetaCyc_FBGN0034141_MONOMER
   KEGG R01799

3. 1,2-diacyl-sn-glycerol 3-phosphate phosphohydrolase, EC 3.1.3.4, 3.1.3.81
   1,2-diacyl-sn-glycerol + phosphate <=> a 1,2-diacylglycerol-3-phosphate + H2O  (intracellular)
   Genes: CG11425 [Dmel_CG11425] or CG11426 [Dmel_CG11426] or CG11437 [Dmel_CG11437] or CG11438 [Dmel_CG11438] or laza [Dmel_CG11440] or CG12746 [Dmel_CG12746] or Lpin [Dmel_CG8709] or wun [Dmel_CG8804] or wun2 [Dmel_CG8805] or CG31140 [Dmel_CG31140] or Dgk [Dmel_CG34361] or CG34384 [Dmel_CG34384] or rdgA [Dmel_CG42667] or Dgkepsilon [Dmel_CG8657] or MetaCyc_FBGN0002781_MONOMER or MetaCyc_FBGN0037341_MONOMER or MetaCyc_FBGN0037163_MONOMER or MetaCyc_FBGN0037164_MONOMER or MetaCyc_FBGN0037165_MONOMER or MetaCyc_FBGN0037166_MONOMER or MetaCyc_FBGN0037167_MONOMER or MetaCyc_FBGN0016078_MONOMER or MetaCyc_FBGN0041087_MONOMER
   KEGG R02239

4. acyl-CoA:1-acyl-sn-glycerol-3-phosphate 2-O-acyltransferase, EC 2.3.1.51
   a 1,2-diacylglycerol-3-phosphate + CoA <=> 1-acyl-sn-glycerol 3-phosphate + acyl-CoA  (intracellular)
   Genes: Agpat1 [Dmel_CG3812] or Agpat3 [Dmel_CG4729] or Agpat4 [Dmel_CG4753] or MetaCyc_FBGN0038659_MONOMER or MetaCyc_FBGN0023196_MONOMER or MetaCyc_FBGN0030421_MONOMER or MetaCyc_FBGN0031132_MONOMER or MetaCyc_FBGN0036622_MONOMER or MetaCyc_FBGN0036623_MONOMER or MetaCyc_FBGN0034971_MONOMER or MetaCyc_FBGN0026718_MONOMER
   KEGG R02241

5. acyl-CoA:sn-glycerol-3-phosphate 1-O-acyltransferase, EC 2.3.1.15
   CoA + 1-acyl-sn-glycerol 3-phosphate <=> acyl-CoA + sn-glycerol 3-phosphate(2-)  (intracellular)
   Genes: Gpat4 [Dmel_CG3209] or mino [Dmel_CG5508] or MetaCyc_FBGN0031043_MONOMER or MetaCyc_FBGN0027579_MONOMER or MetaCyc_FBGN0040212_MONOMER
   KEGG R00851

6. Acyl-CoA:glycerone-phosphate O-acyltransferase, EC 2.3.1.42
   CoA + 1-acylglycerone 3-phosphate <=> acyl-CoA + glycerone phosphate  (intracellular)
   Genes: Gnpat [Dmel_CG4625] or MetaCyc_FBGN0040212_MONOMER
   KEGG R01013

7. Acyl-CoA:1-acyl-sn-glycero-3-phosphocholine O-acyltransferase, EC 2.3.1.23, 2.3.1.51
   a 1,2-diacyl-sn-glycero-3-phosphocholine + CoA <=> acyl-CoA + 1-acylglycerophosphocholine  (intracellular)
   Genes: LPCAT [Dmel_CG32699] or nes [Dmel_CG9655] or MetaCyc_FBGN0052699_MONOMER
   KEGG R01318

8. Phosphatidylcholine 2-acylhydrolase, EC 3.1.1.4
   H(+) + fatty acid anion + 1-acylglycerophosphocholine <=> H(+) + a 1,2-diacyl-sn-glycero-3-phosphocholine + H2O  (intracellular)
   Genes: sPLA2 [Dmel_CG11124] or CG14507 [Dmel_CG14507] or GIIIspla2 [Dmel_CG1583] or GXIVsPLA2 [Dmel_CG17035] or CG3009 [Dmel_CG3009] or iPLA2-VIA [Dmel_CG6718] or MetaCyc_FBGN0046710_MONOMER or MetaCyc_FBGN0046707_MONOMER or MetaCyc_FBGN0046708_MONOMER or MetaCyc_FBGN0046712_MONOMER or MetaCyc_FBGN0046709_MONOMER or MetaCyc_FBGN0046711_MONOMER or MetaCyc_FBGN0029720_MONOMER or MetaCyc_FBGN0029761_MONOMER or MetaCyc_FBGN0030013_MONOMER or MetaCyc_FBGN0052741_MONOMER or MetaCyc_FBGN0259161_MONOMER or MetaCyc_FBGN0039655_MONOMER or MetaCyc_FBGN0085404_MONOMER or MetaCyc_FBGN0036053_MONOMER or MetaCyc_FBGN0036184_MONOMER or MetaCyc_FBGN0036366_MONOMER or MetaCyc_FBGN0036545_MONOMER or MetaCyc_FBGN0033170_MONOMER or MetaCyc_FBGN0050184_MONOMER or MetaCyc_FBGN0050503_MONOMER
   KEGG R01313, R01315

9. R07377, EC 2.7.8.-
   3-sn-phosphatidyl-L-serine + choline <=> a 1,2-diacyl-sn-glycero-3-phosphocholine + L-serine  (intracellular)
   Genes: Pss [Dmel_CG4825]
   KEGG R07377

10. Phosphatidylcholine phosphatidohydrolase, EC 3.1.4.4
   H(+) + a 1,2-diacylglycerol-3-phosphate + choline <=> a 1,2-diacyl-sn-glycero-3-phosphocholine + H2O  (intracellular)
   Genes: Pld [Dmel_CG12110] or Pld3 [Dmel_CG9248] or MetaCyc_FBGN0013310_MONOMER or MetaCyc_FBGN0033075_MONOMER
   KEGG R01310

11. Phosphatidylcholine cholinephosphohydrolase, EC 3.1.4.3
   H(+) + choline phosphate + 1,2-diacyl-sn-glycerol <=> a 1,2-diacyl-sn-glycero-3-phosphocholine + H2O  (intracellular)
   Genes: MetaCyc_FBGN0004625_MONOMER or MetaCyc_FBGN0038008_MONOMER or MetaCyc_FBGN0036836_MONOMER or MetaCyc_FBGN0036837_MONOMER or MetaCyc_FBGN0031566_MONOMER or MetaCyc_FBGN0032402_MONOMER or MetaCyc_FBGN0032845_MONOMER
   KEGG R01312

12. Phosphatidylcholine 1-acylhydrolase, EC 3.1.1.32
   H(+) + 2-acylglycerophosphocholine + fatty acid anion <=> H(+) + a 1,2-diacyl-sn-glycero-3-phosphocholine + H2O  (intracellular)
   Genes: MetaCyc_FBGN0038398_MONOMER or MetaCyc_FBGN0039470_MONOMER or MetaCyc_FBGN0039471_MONOMER or MetaCyc_FBGN0039472_MONOMER or MetaCyc_FBGN0039473_MONOMER or MetaCyc_FBGN0039474_MONOMER or MetaCyc_FBGN0039475_MONOMER or MetaCyc_FBGN0039476_MONOMER or MetaCyc_FBGN0035697_MONOMER or MetaCyc_FBGN0031405_MONOMER or MetaCyc_FBGN0031990_MONOMER
   KEGG R01314, R01316

13. S-Adenosyl-L-methionine:phosphatidyl-N-dimethylethanolamine N-methyltransferase, EC 2.1.1.16, 2.1.1.71
   H(+) + a 1,2-diacyl-sn-glycero-3-phosphocholine + S-adenosyl-L-homocysteine <=> S-adenosyl-L-methionine + phosphatidyl-N,N-dimethylethanolamine  (intracellular)
   KEGG R01320

14. S-Adenosyl-L-methionine:phosphatidyl-N-methylethanolamine N-methyltransferase, EC 2.1.1.16, 2.1.1.71
   H(+) + S-adenosyl-L-homocysteine + phosphatidyl-N,N-dimethylethanolamine <=> S-adenosyl-L-methionine + phosphatidyl-N-methylethanolamine  (intracellular)
   KEGG R03424

15. S-Adenosyl-L-methionine:ethanolamine-phosphate N-methyltransferase, EC 2.1.1.103
   H(+) + N-methylethanolaminium phosphate(1-) + S-adenosyl-L-homocysteine <=> S-adenosyl-L-methionine + phosphoethanolamine  (intracellular)
   KEGG R02037

16. S-Adenosyl-L-methionine:methylethanolamine phosphate N-methyltransferase, EC 2.1.1.103
   H(+) + S-adenosyl-L-homocysteine + N,N-dimethylethanolamine phosphate(1-) <=> N-methylethanolaminium phosphate(1-) + S-adenosyl-L-methionine  (intracellular)
   KEGG R06868

17. S-Adenosyl-L-methionine:phosphodimethylethanolamine N-methyltransferase, EC 2.1.1.103
   H(+) + S-adenosyl-L-homocysteine + choline phosphate <=> S-adenosyl-L-methionine + N,N-dimethylethanolamine phosphate(1-)  (intracellular)
   KEGG R06869

18. CTP:ethanolamine-phosphate cytidylyltransferase, EC 2.7.7.14
   H(+) + diphosphate(3-) + CDP-ethanolamine(1-) <=> H(+) + phosphoethanolamine + CTP(3-)  (intracellular)
   Genes: Pect [Dmel_CG5547] or MetaCyc_FBGN0032482_MONOMER
   KEGG R02038

19. CTP:choline-phosphate cytidylyltransferase, EC 2.7.7.15
   H(+) + choline phosphate + CTP(3-) <=> H(+) + diphosphate(3-) + CDP-choline(1-)  (intracellular)
   Genes: Pcyt1 [Dmel_CG1049] or Pcyt2 [Dmel_CG18330] or MetaCyc_FBGN0035231_MONOMER or MetaCyc_FBGN0041342_MONOMER
   KEGG R01890

20. CDP-choline:1,2-diacyl-sn-glycerol cholinephosphotransferase, EC 2.7.8.2
   H(+) + a 1,2-diacyl-sn-glycero-3-phosphocholine + CMP <=> CDP-choline(1-) + 1,2-diacyl-sn-glycerol  (intracellular)
   Genes: MetaCyc_FBGN0031948_MONOMER
   KEGG R01321

21. ATP:1,2-diacylglycerol 3-phosphotransferase, EC 2.7.1.107
   H(+) + a 1,2-diacylglycerol-3-phosphate + ADP <=> ATP + 1,2-diacyl-sn-glycerol  (intracellular)
   Genes: CG31140 [Dmel_CG31140] or Dgk [Dmel_CG34361] or CG34384 [Dmel_CG34384] or rdgA [Dmel_CG42667] or Dgkepsilon [Dmel_CG8657] or CG11425 [Dmel_CG11425] or CG11426 [Dmel_CG11426] or CG11437 [Dmel_CG11437] or CG11438 [Dmel_CG11438] or laza [Dmel_CG11440] or CG12746 [Dmel_CG12746] or Lpin [Dmel_CG8709] or wun [Dmel_CG8804] or wun2 [Dmel_CG8805] or MetaCyc_FBGN0030300_MONOMER or MetaCyc_FBGN0085373_MONOMER or MetaCyc_FBGN0037315_MONOMER or MetaCyc_FBGN0051140_MONOMER or MetaCyc_FBGN0085413_MONOMER or MetaCyc_FBGN0052484_MONOMER or MetaCyc_FBGN0020930_MONOMER or MetaCyc_FBGN0085390_MONOMER or MetaCyc_FBGN0032206_MONOMER
   KEGG R02240

22. CDPethanolamine:1,2-diacylglycerol ethanolaminephosphotransferase, EC 2.7.8.1
   H(+) + CMP + sn-glycero-3-phosphoethanolamine zwitterion <=> CDP-ethanolamine(1-) + 1,2-diacyl-sn-glycerol  (intracellular)
   Genes: CG33116 [Dmel_CG33116] or bbc [Dmel_CG6016] or CG7149 [Dmel_CG7149] or MetaCyc_FBGN0033844_MONOMER
   KEGG R02057

23. CTP:1,2-diacyl-sn-glycerol 3-phosphotransferase, EC 2.7.1.174
   H(+) + a 1,2-diacylglycerol-3-phosphate + CDP <=> 1,2-diacyl-sn-glycerol + CTP(3-)  (intracellular)
   Genes: CG11425 [Dmel_CG11425] or CG11426 [Dmel_CG11426] or CG11437 [Dmel_CG11437] or CG11438 [Dmel_CG11438] or laza [Dmel_CG11440] or CG12746 [Dmel_CG12746] or CG31140 [Dmel_CG31140] or Dgk [Dmel_CG34361] or CG34384 [Dmel_CG34384] or rdgA [Dmel_CG42667] or Dgkepsilon [Dmel_CG8657] or Lpin [Dmel_CG8709] or wun [Dmel_CG8804] or wun2 [Dmel_CG8805]
   KEGG R09944

24. CTP:2,3-bis-O-(geranylgeranyl)-sn-glycerol-1-phosphate cytidylyltransferase, EC 2.7.7.67
   H(+) + diphosphate(3-) + CDP-2,3-bis-O-(geranylgeranyl)-sn-glycerol <=> H(+) + 2,3-bis-O-(geranylgeranyl)glycerol 1-phosphate(2-) + CTP(3-)  (intracellular)
   KEGG R08966

25. Geranylgeranyl diphosphate:sn-3-O-(geranylgeranyl)glycerol 1-phosphate geranylgeranyltransferase, EC 2.5.1.42
   Geranylgeranyl diphosphate + sn-3-O-(geranylgeranyl)glycerol 1-phosphate(2-) <=> diphosphate(3-) + 2,3-bis-O-(geranylgeranyl)glycerol 1-phosphate(2-)  (intracellular)
   KEGG R04520

26. Geranylgeranyl diphosphate:sn-glyceryl phosphate geranylgeranyltransferase, EC 2.5.1.41
   diphosphate(3-) + sn-3-O-(geranylgeranyl)glycerol 1-phosphate(2-) <=> sn-glycerol 1-phosphate(2-) + Geranylgeranyl diphosphate  (intracellular)
   KEGG R04158

27. sn-Glycerol-1-phosphate:NADP 2-oxidoreductase, EC 1.1.1.261
   H(+) + NADPH + glycerone phosphate <=> sn-glycerol 1-phosphate(2-) + NADP(+)  (intracellular)
   KEGG R05680

28. sn-Glycerol-3-phosphate:NADP+ 2-oxidoreductase, EC 1.1.1.261, 1.1.1.94
   H(+) + NADPH + glycerone phosphate <=> NADP(+) + sn-glycerol 3-phosphate(2-)  (intracellular)
   KEGG R00844

29. sn-Glycerol-3-phosphate:NAD+ 2-oxidoreductase, EC 1.1.1.261, 1.1.1.8, 1.1.1.94
   H(+) + NADH(2-) + glycerone phosphate <=> sn-glycerol 3-phosphate(2-) + NAD(+)  (intracellular)
   Genes: Gpdh2 [Dmel_CG3215] or Gpdh1 [Dmel_CG9042] or MetaCyc_FBGN0051169_MONOMER or MetaCyc_FBGN0034825_MONOMER or MetaCyc_FBGN0001128_MONOMER
   KEGG R00842

30. sn-Glycerol-3-phosphate:(acceptor) 2-oxidoreductase, EC 1.1.5.3, 1.1.99.5
   H(+) + sn-glycerol 3-phosphate(2-) + FAD <=> H(+) + FADH2 + glycerone phosphate  (intracellular)
   Genes: Gpo2 [Dmel_CG2137] or Gpo3 [Dmel_CG7311] or Gpo1 [Dmel_CG8256]
   KEGG R00848

31. CDP-diacylglycerol:sn-glycerol-3-phosphate 3-phosphatidyltransferase, EC 2.7.8.5
   H(+) + CMP + 3-(3-sn-phosphatidyl)-sn-glycerol 1-phosphate <=> a CDP-diacylglycerol + sn-glycerol 3-phosphate(2-)  (intracellular)
   Genes: PGS1 [Dmel_CG7718] or MetaCyc_FBGN0038649_MONOMER
   KEGG R01801

32. CDP-diacylglycerol:phosphatidylglycerol 3-phosphatidyltransferase, EC 2.7.8.-, 2.7.8.5
   H(+) + CMP + a cardiolipin <=> a CDP-diacylglycerol + sn-glycerol 3-phosphate(2-)  (intracellular)
   Genes: CLS [Dmel_CG4774]
   KEGG R02030

33. CDP-diacylglycerol:L-serine 3-phosphatidyltransferase, EC 2.7.8.8
   H(+) + CMP + 3-sn-phosphatidyl-L-serine <=> a CDP-diacylglycerol + L-serine  (intracellular)
   Genes: MetaCyc_FBGN0037010_MONOMER
   KEGG R01800

34. L-1-phosphatidylethanolamine:L-serine phosphatidyltransferase, EC 2.7.8.29
   ethanolamine + 3-sn-phosphatidyl-L-serine <=> sn-glycero-3-phosphoethanolamine zwitterion + L-serine  (intracellular)
   Genes: Pisd [Dmel_CG5991]
   KEGG R07376

35. Phosphatidylethanolamine phosphatidohydrolase, EC 3.1.4.4
   H2O + sn-glycero-3-phosphoethanolamine zwitterion <=> a 1,2-diacylglycerol-3-phosphate + ethanolamine  (intracellular)
   Genes: Pld [Dmel_CG12110] or Pld3 [Dmel_CG9248]
   KEGG R02051

36. ATP:ethanolamine O-phosphotransferase, EC 2.7.1.82
   H(+) + phosphoethanolamine + ADP <=> ethanolamine + ATP  (intracellular)
   Genes: CG2201 [Dmel_CG2201] or eas [Dmel_CG3525] or MetaCyc_FBGN0000536_MONOMER or MetaCyc_FBGN0032955_MONOMER
   KEGG R01468

37. Phosphatidylethanolamine 2-acylhydrolase, EC 3.1.1.4
   H2O + sn-glycero-3-phosphoethanolamine zwitterion <=> H(+) + fatty acid anion + 1-acyl-sn-glycero-3-phosphoethanolamine  (intracellular)
   Genes: sPLA2 [Dmel_CG11124] or CG14507 [Dmel_CG14507] or GIIIspla2 [Dmel_CG1583] or GXIVsPLA2 [Dmel_CG17035] or CG3009 [Dmel_CG3009] or iPLA2-VIA [Dmel_CG6718]
   KEGG R02053

38. 1-Acyl-sn-glycero-3-phosphoethanolamine aldehydohydrolase, EC 3.1.1.5
   H2O + 1-acyl-sn-glycero-3-phosphoethanolamine <=> H(+) + sn-glycero-3-phosphoethanolamine zwitterion + fatty acid anion  (intracellular)
   Genes: sws [Dmel_CG2212]
   KEGG R03416

39. L-2-Lysophosphatidylethanolamine aldehydohydrolase, EC 3.1.1.5
   H2O + 2-acyl-sn-glycero-3-phosphoethanolamine <=> sn-glycero-3-phosphoethanolamine zwitterion + fatty acid anion  (intracellular)
   Genes: Apt1 [Dmel_CG18815] or sws [Dmel_CG2212]
   KEGG R03417

40. R02744, EC 3.1.1.5
   H2O + 2-acylglycerophosphocholine <=> H(+) + L-alpha-glycerophosphocholine + fatty acid anion  (intracellular)
   Genes: Apt1 [Dmel_CG18815] or sws [Dmel_CG2212] or MetaCyc_FBGN0003656_MONOMER or MetaCyc_FBGN0029689_MONOMER or MetaCyc_FBGN0037759_MONOMER or MetaCyc_FBGN0037842_MONOMER or MetaCyc_FBGN0031735_MONOMER
   KEGG R02744, R02747

41. 1-Acyl-sn-glycero-3-phosphocholine acylhydrolase, EC 3.1.1.4, 3.1.1.5
   H2O + 1-acylglycerophosphocholine <=> L-alpha-glycerophosphocholine + fatty acid anion  (intracellular)
   Genes: CG18858 [Dmel_CG18858] or sws [Dmel_CG2212] or CG31683 [Dmel_CG31683]
   KEGG R02746, R07291

42. Acyl-CoA:1-acyl-sn-glycero-3-phosphoethanolamine O-acyltransferase, EC 2.3.1.23, 2.3.1.51
   CoA + sn-glycero-3-phosphoethanolamine zwitterion <=> acyl-CoA + 1-acyl-sn-glycero-3-phosphoethanolamine  (intracellular)
   Genes: nes [Dmel_CG9655]
   KEGG R04480

43. acyl-CoA:1-acyl-sn-glycero-3-phosphoinositol O-acyltransferase, EC 2.3.1.-, 2.3.1.51
   CoA + a 1-phosphatidyl-1D-myo-inositol <=> acyl-CoA + 1-acylglycerophosphoinositol  (intracellular)
   Genes: Agpat3 [Dmel_CG4729] or Agpat4 [Dmel_CG4753] or frj [Dmel_CG9526]
   KEGG R09034

44. R09037, EC 2.3.1.-
   CoA + a cardiolipin <=> a monolysocardiolipin + acyl-CoA  (intracellular)
   Genes: Taz [Dmel_CG8766]
   KEGG R09037

45. acyl-CoA:1-acyl-sn-glycero-3-phosphoglycerol O-acyltransferase, EC 2.3.1.-, 2.3.1.51
   CoA + sn-glycerol 3-phosphate(2-) <=> acyl-CoA + 1-acyl-sn-glycero-3-phosphoglycerol  (intracellular)
   Genes: LPCAT [Dmel_CG32699]
   KEGG R09036

46. acyl-CoA:1-acyl-sn-glycero-3-phosphoserine O-acyltransferase, EC 2.3.1.-, 2.3.1.51
   CoA + 3-sn-phosphatidyl-L-serine <=> 1-acyl-sn-glycero-3-phosphoserine + acyl-CoA  (intracellular)
   Genes: nes [Dmel_CG9655]
   KEGG R09035

47. Phsophatidyl-L-serine carboxy-lyase, EC 4.1.1.65
   H(+) + 3-sn-phosphatidyl-L-serine <=> CO(2) + sn-glycero-3-phosphoethanolamine zwitterion  (intracellular)
   Genes: Pisd [Dmel_CG5991] or MetaCyc_FBGN0026576_MONOMER
   KEGG R02055

48. R07390, EC 2.7.8.-
   alditol + a cardiolipin <=> 2 sn-glycerol 3-phosphate(2-)  (intracellular)
   Genes: CLS [Dmel_CG4774]
   KEGG R07390

49. Phosphatidylglycerophosphate phosphohydrolase, EC 3.1.3.27
   H2O + 3-(3-sn-phosphatidyl)-sn-glycerol 1-phosphate <=> sn-glycerol 3-phosphate(2-) + phosphate  (intracellular)
   KEGG R02029

50. ATP:choline phosphotransferase, EC 2.7.1.32
   H(+) + choline phosphate + ADP <=> ATP + choline  (intracellular)
   Genes: CG2201 [Dmel_CG2201] or MetaCyc_FBGN0000536_MONOMER or MetaCyc_FBGN0032955_MONOMER
   KEGG R01021

51. Acetylcholine aectylhydrolase, EC 3.1.1.7, 3.1.1.8
   H2O + acetylcholine <=> H(+) + acetate + choline  (intracellular)
   Genes: Ace [Dmel_CG17907] or MetaCyc_FBGN0000024_MONOMER
   KEGG R01026

52. Acetyl-CoA:choline O-acetyltransferase, EC 2.3.1.6
   CoA + acetylcholine <=> acetyl-CoA(4-) + choline  (intracellular)
   Genes: ChAT [Dmel_CG12345] or MetaCyc_FBGN0000303_MONOMER
   KEGG R01023

53. Phosphocholine phosphohydrolase, EC 2.7.7.15, 3.1.3.75
   H2O + choline phosphate <=> phosphate + choline  (intracellular)
   Genes: CG2201 [Dmel_CG2201]
   KEGG R06871

Genes: CG11425, CG11426, CG11437, CG11438, laza, CG12746, Lpin, wun, wun2, CG31140, Dgk, CG34384, rdgA, Dgkepsilon, MetaCyc_FBGN0002781_MONOMER, MetaCyc_FBGN0037341_MONOMER, MetaCyc_FBGN0037163_MONOMER, MetaCyc_FBGN0037164_MONOMER, MetaCyc_FBGN0037165_MONOMER, MetaCyc_FBGN0037166_MONOMER, MetaCyc_FBGN0037167_MONOMER, MetaCyc_FBGN0016078_MONOMER, MetaCyc_FBGN0041087_MONOMER, Agpat1, Agpat3, Agpat4, MetaCyc_FBGN0038659_MONOMER, MetaCyc_FBGN0023196_MONOMER, MetaCyc_FBGN0030421_MONOMER, MetaCyc_FBGN0031132_MONOMER, MetaCyc_FBGN0036622_MONOMER, MetaCyc_FBGN0036623_MONOMER, MetaCyc_FBGN0034971_MONOMER, MetaCyc_FBGN0026718_MONOMER, Gpat4, mino, MetaCyc_FBGN0031043_MONOMER, MetaCyc_FBGN0027579_MONOMER, MetaCyc_FBGN0040212_MONOMER, MetaCyc_FBGN0030300_MONOMER, MetaCyc_FBGN0085373_MONOMER, MetaCyc_FBGN0037315_MONOMER, MetaCyc_FBGN0051140_MONOMER, MetaCyc_FBGN0085413_MONOMER, MetaCyc_FBGN0052484_MONOMER, MetaCyc_FBGN0020930_MONOMER, MetaCyc_FBGN0085390_MONOMER, MetaCyc_FBGN0032206_MONOMER, Pis, MetaCyc_FBGN0030670_MONOMER, Pss, Gnpat, LPCAT, nes, MetaCyc_FBGN0052699_MONOMER, Pcyt1, Pcyt2, MetaCyc_FBGN0035231_MONOMER, MetaCyc_FBGN0041342_MONOMER, CG2201, MetaCyc_FBGN0000536_MONOMER, MetaCyc_FBGN0032955_MONOMER, Ace, MetaCyc_FBGN0000024_MONOMER, ChAT, MetaCyc_FBGN0000303_MONOMER, Pect, MetaCyc_FBGN0032482_MONOMER, eas, sPLA2, CG14507, GIIIspla2, GXIVsPLA2, CG3009, iPLA2-VIA, MetaCyc_FBGN0046710_MONOMER, MetaCyc_FBGN0046707_MONOMER, MetaCyc_FBGN0046708_MONOMER, MetaCyc_FBGN0046712_MONOMER, MetaCyc_FBGN0046709_MONOMER, MetaCyc_FBGN0046711_MONOMER, MetaCyc_FBGN0029720_MONOMER, MetaCyc_FBGN0029761_MONOMER, MetaCyc_FBGN0030013_MONOMER, MetaCyc_FBGN0052741_MONOMER, MetaCyc_FBGN0259161_MONOMER, MetaCyc_FBGN0039655_MONOMER, MetaCyc_FBGN0085404_MONOMER, MetaCyc_FBGN0036053_MONOMER, MetaCyc_FBGN0036184_MONOMER, MetaCyc_FBGN0036366_MONOMER, MetaCyc_FBGN0036545_MONOMER, MetaCyc_FBGN0033170_MONOMER, MetaCyc_FBGN0050184_MONOMER, MetaCyc_FBGN0050503_MONOMER, Pld, Pld3, MetaCyc_FBGN0013310_MONOMER, MetaCyc_FBGN0033075_MONOMER, Gpdh2, Gpdh1, MetaCyc_FBGN0051169_MONOMER, MetaCyc_FBGN0034825_MONOMER, MetaCyc_FBGN0001128_MONOMER, Gpo2, Gpo3, Gpo1, CG33116, bbc, CG7149, MetaCyc_FBGN0033844_MONOMER, sws, Apt1, Cds, MetaCyc_FBGN0010350_MONOMER, MetaCyc_FBGN0034141_MONOMER, MetaCyc_FBGN0003656_MONOMER, MetaCyc_FBGN0029689_MONOMER, MetaCyc_FBGN0037759_MONOMER, MetaCyc_FBGN0037842_MONOMER, MetaCyc_FBGN0031735_MONOMER, Pisd, MetaCyc_FBGN0026576_MONOMER, CG18858, CG31683, PGS1, MetaCyc_FBGN0038649_MONOMER, CLS, frj, Taz, MetaCyc_FBGN0004625_MONOMER, MetaCyc_FBGN0038008_MONOMER, MetaCyc_FBGN0036836_MONOMER, MetaCyc_FBGN0036837_MONOMER, MetaCyc_FBGN0031566_MONOMER, MetaCyc_FBGN0032402_MONOMER, MetaCyc_FBGN0032845_MONOMER, MetaCyc_FBGN0038398_MONOMER, MetaCyc_FBGN0039470_MONOMER, MetaCyc_FBGN0039471_MONOMER, MetaCyc_FBGN0039472_MONOMER, MetaCyc_FBGN0039473_MONOMER, MetaCyc_FBGN0039474_MONOMER, MetaCyc_FBGN0039475_MONOMER, MetaCyc_FBGN0039476_MONOMER, MetaCyc_FBGN0035697_MONOMER, MetaCyc_FBGN0031405_MONOMER, MetaCyc_FBGN0031990_MONOMER, MetaCyc_FBGN0031948_MONOMER, MetaCyc_FBGN0037010_MONOMER